TRUNC_100 (petemeng/metagenomics-best-practices): MUC-GLYCAN DEG
Organism: an organism or community that the file does not name
8 reactions and 1 gene.

- H2O + Chitobiose -> 2 N-Acetyl-D-glucosamine in the cytosol. chitobiose N-acetylglucosaminohydrolase (EC 3.2.1.52), encoded by TRUNC_100__k141_22112_47.
- H2O + GA2 -> N-Acetyl-D-chondrosamine + LacCer in the cytosol. beta-D-Galactosyl-1,4-beta-D-glucosylceramide N-acetylhexosaminohydrolase (EC 3.2.1.52), encoded by TRUNC_100__k141_22112_47.
- H2O + Globoside -> N-Acetyl-D-chondrosamine + Trihexosylceramide in the cytosol. Trihexosylceramide N-acetylhexosaminohydrolase (EC 3.2.1.52), encoded by TRUNC_100__k141_22112_47.
- H2O + GM2 -> N-Acetyl-D-chondrosamine + GM3 in the cytosol. N-Acetyl-D-galactosaminyl-(N-acetylneuraminyl)-D-galactosyl-D- glucosylceramide N-acetylhexosaminohydrolase (EC 3.2.1.52), encoded by TRUNC_100__k141_22112_47.
- H2O + Chitobiose -> 2 N-Acetyl-beta-D-glucosamine in the cytosol. chitobiose N-acetylglucosaminohydrolase (EC 3.2.1.52), encoded by TRUNC_100__k141_22112_47.
- H2O + GA2 -> LacCer + N-Acetyl-beta-D-galactosamine in the cytosol. beta-D-Galactosyl-1,4-beta-D-glucosylceramide N-acetylhexosaminohydrolase (EC 3.2.1.52), encoded by TRUNC_100__k141_22112_47.
- H2O + Globoside -> Trihexosylceramide + N-Acetyl-beta-D-galactosamine in the cytosol. Trihexosylceramide N-acetylhexosaminohydrolase (EC 3.2.1.52), encoded by TRUNC_100__k141_22112_47.
- H2O + GM2 -> GM3 + N-Acetyl-beta-D-galactosamine in the cytosol. N-Acetyl-D-galactosaminyl-(N-acetylneuraminyl)-D-galactosyl-D- glucosylceramide N-acetylhexosaminohydrolase (EC 3.2.1.52), encoded by TRUNC_100__k141_22112_47.